AGORA2 Bacillus thuringiensis serovar kurstaki str T03a001: genome-scale metabolic model of Bacillus thuringiensis serovar kurstaki str T03a001 (version 2.01)
AGORA2 reconstructs the metabolism of human-associated microbes: drafts from KBase/ModelSEED refined with the DEMETER pipeline (Heinken et al. 2023, PMID 36658342).

The model has 1544 reactions, 1285 metabolites and 1210 genes. Metabolites by compartment: cytosol 1121, extracellular space 164.

Subsystems (reactions, genes):
- Glycerophospholipid metabolism: 191, 37
- Transport, extracellular: 184, 224
- Exchange/demand reaction: 183, 120
- Fatty acid synthesis: 119, 21
- Cell wall biosynthesis: 75, 38
- Nucleotide interconversion: 70, 47
- Valine, leucine, and isoleucine metabolism: 43, 44
- Arginine and proline metabolism: 37, 46
- Glycolysis/gluconeogenesis: 32, 36
- Methionine and cysteine metabolism: 29, 37
- Reactions with no subsystem: 26, 58
- Citric acid cycle: 25, 22
- Folate metabolism: 24, 21
- Starch and sucrose metabolism: 23, 9
- Ubiquinone and other terpenoid-quinone biosynthesis: 21, 12
- Pyrimidine synthesis: 21, 17
- Pentose phosphate pathway: 21, 21
- Glycine, serine, alanine, and threonine metabolism: 20, 27
- Peptide metabolism: 18, 7
- Pyruvate metabolism: 17, 25
- Histidine metabolism: 17, 20
- Biotin metabolism: 15, 7
- Thiamine metabolism: 15, 18
- NAD metabolism: 15, 15
- Terpenoid backbone biosynthesis: 14, 10
- Tryptophan metabolism: 13, 20
- Vitamin B2 metabolism: 13, 17
- Pyrimidine catabolism: 13, 10
- Glutamate metabolism: 12, 14
- Butanoate metabolism: 12, 18
- Phenylalanine metabolism: 12, 24
- Glyoxylate and dicarboxylate metabolism: 11, 15
- Vitamin B12 metabolism: 11, 8
- Aminosugar metabolism: 11, 14
- CoA synthesis: 11, 14
- Purine synthesis: 11, 12
- Alanine and aspartate metabolism: 11, 26
- Heme synthesis: 10, 13
- Lysine metabolism: 9, 11
- Purine catabolism: 9, 15
- Propanoate metabolism: 9, 15
- Fatty acid oxidation: 9, 10
- Drug metabolism: 8, 8
- Urea cycle: 7, 8
- Tyrosine metabolism: 6, 15
- Sulfur metabolism: 6, 9
- Vitamin B6 metabolism: 5, 6
- Unassigned: 5, 10
- Beta-alanine metabolism: 4, 3
- Nucleotide salvage pathway: 4, 5
- Tetrahydrobiopterin metabolism: 4, 4
- Cholesterol metabolism: 4, 4
- Fructose and mannose metabolism: 4, 3
- Galactose metabolism: 4, 10
- Pentose and glucuronate interconversions: 3, 4
- Inositol phosphate metabolism: 3, 1
- ROS detoxification: 3, 14
- Aminobenzoate degradation: 2, 3
- Glutathione metabolism: 2, 7
- Oxidative phosphorylation: 2, 5
- Nucleotide sugar metabolism: 2, 4
- tRNA Charging: 2, 2
- Lipopolysaccharide biosynthesis: 2, 2
- Ascorbate and aldarate metabolism: 2, 1
- Biosynthesis of siderophore group nonribosomal peptides: 2, 6
- Nitrogen metabolism: 2, 1
- Naphthalene degradation: 2, 3
- Benzoate degradation: 1, 1
- Carbon fixation pathways in prokaryotes: 1, 1
- Phosphonate and phosphinate metabolism: 1, 1
- Miscellaneous: 1, 2
- Selenoamino acid metabolism: 1, 1
- Squalene and cholesterol synthesis: 1, 1
- Aminophosphonate metabolism: 1, 1
- Lipoate metabolism: 1, 1
- Methane metabolism: 1, 1
- Plant polysaccharide degradation: 1, 1
- Zeatin biosynthesis: 1, 1
- Others: 1, 1